Bdivergens1802A (maureencarey/paradigm): Fatty acid oxidation
Organism: an organism or community that the file does not name
4 reactions and 1 gene.
The model file names no subsystems; reactions are grouped by the subsystem or pathway that their identifiers have in BiGG, VMH, KEGG or MetaCyc, so a group may be only a fragment of its pathway.

- H+ + Trans-Hex-2-enoyl-CoA + Nicotinamide adenine dinucleotide phosphate - reduced -> Hexanoyl-CoA (n-C6:0CoA) + Nicotinamide adenine dinucleotide phosphate in the cytoplasm. Trans-2-enoyl-CoA reductase (NADPH) (C6:0) (EC 1.3.1.8), encoded by Bdiv_039610c-t42_1-p1.
- Trans-Dec-2-enoyl-CoA + H+ + Nicotinamide adenine dinucleotide phosphate - reduced -> Decanoyl-CoA (n-C10:0CoA) + Nicotinamide adenine dinucleotide phosphate in the cytoplasm. Trans-2-enoyl-CoA reductase (NADPH) (C10:0) (EC 1.3.1.8), encoded by Bdiv_039610c-t42_1-p1.
- Trans-Dodec-2-enoyl-CoA + H+ + Nicotinamide adenine dinucleotide phosphate - reduced -> Dodecanoyl-CoA (n-C12:0CoA) + Nicotinamide adenine dinucleotide phosphate in the cytoplasm. Trans-2-enoyl-CoA reductase (NADPH) (C12:0) (EC 1.3.1.38, 1.3.1.8), encoded by Bdiv_039610c-t42_1-p1.
- H+ + Trans-Hexadec-2-enoyl-CoA + Nicotinamide adenine dinucleotide phosphate - reduced -> Nicotinamide adenine dinucleotide phosphate + Palmitoyl-CoA (n-C16:0CoA) in the cytoplasm. Trans-2-enoyl-CoA reductase (NADPH) (C16:0) (EC 1.3.1.38, 1.3.1.8), encoded by Bdiv_039610c-t42_1-p1.